2702.499 (emmamglass/bacterialvaginosis_interactions), a genome-scale metabolic model of Gardnerella vaginalis: subsystems with one or two reactions
The model file names no subsystems; reactions are grouped by the subsystem or pathway that their identifiers have in BiGG, VMH, KEGG or MetaCyc, so a group may be only a fragment of its pathway.
The model names genes by KEGG entries, such as gvh:HMPREF9231_0659. These are probably homologs, not this organism's own genes.

D-Alanine metabolism
- L-Alanine <=> D-Alanine in the cytosol. ALAR (EC 5.1.1.1), encoded by gvh:HMPREF9231_0659 or rrs:RoseRS_2559.
- ATP + 2 D-Alanine => ADP + Phosphate + H+ + Ala-Ala in the cytosol. ALAALAr (EC 6.3.2.4), encoded by gvg:HMPREF0421_20313.

Chlorocyclohexane and chlorobenzene degradation
- Chloroacetic acid + H2O <=> Cl- + Glycolate + H+ in the cytosol. Chloroacetic acid halidohydrolase (EC 3.8.1.2, 3.8.1.3), encoded by gvg:HMPREF0421_20683.

Ascorbate and aldarate metabolism
- L-Ascorbate + Protein N-pros-phosphohistidine <=> L-Ascorbate 6-phosphate + Protein histidine in the cytosol. rxn07486 (EC 2.7.1.69), encoded by gvh:HMPREF9231_0676.

S-methyl-5'-thioadenosine degradation III
- 5-Methylthioadenosine + H2O + H+ <=> 5'-Deoxy-5'-methylthioinosine + NH3 in the cytosol. S-Methyl-5'-Thioadenosine Amidohydrolase (EC 3.5.4.31), encoded by hall:LC1Hm_3266.

Citrate cycle (TCA cycle)
- Succinate + Q <=> Fumarate + QH2 in the cytosol. Complex_II (EC 1.3.5.1), encoded by gvg:HMPREF0421_20564 or gvh:HMPREF9231_0611.
- L-Malate <=> H2O + Fumarate in the cytosol. Fumarate Hydratase (EC 4.2.1.2), encoded by ccv:CCV52592_0433.

Synthesis and degradation of ketone bodies
- Acetyl-CoA + Acetoacetyl-CoA + H2O => HMG-CoA + CoA + H+ in the cytosol. Hydroxymethylglutaryl Coa Synthase, Mitochondrial (EC 2.3.3.10, 4.1.3.5), encoded by gvh:HMPREF9231_0430.

Steroid hormone biosynthesis
- Estrone 3-sulfate + H2O => Estrone + Sulfate + H+ in the cytosol. Estrone 3-sulfate sulfohydrolase (EC 3.1.6.1, 3.1.6.2), encoded by vir:X953_15095.

Inositol phosphate metabolism
- Inositol 1-phosphate + H2O => L-Inositol + Phosphate in the cytosol. 1D-myo-Inositol 1-phosphate phosphohydrolase (EC 3.1.3.25), encoded by gvg:HMPREF0421_20796.
- Inositol 4-phosphate + H2O => Phosphate + L-Inositol in the cytosol. 1D-myo-Inositol 4-phosphate phosphohydrolase (EC 3.1.3.25), encoded by gvg:HMPREF0421_20796.

Limonene and pinene degradation
- (4S,7R)-4-Isopropenyl-7-methyl-2-oxo-oxepanone + H2O => (3S)-6-Hydroxy-3-isopropenyl-heptanoate + H+ in the cytosol. 4-isopropenyl-7-methyloxepan-2-one lactonohydrolase (EC 3.1.1.83), encoded by lmoi:VV02_08280.

Caprolactam degradation
- 2-Oxepanone + H2O => 6-Hydroxyhexanoate + H+ in the cytosol. epsilon-Caprolactone lactonohydrolase (EC 3.1.1.-, 3.1.1.17), encoded by lmoi:VV02_08280.

Sulfur metabolism
- Alkanesulfonate + O2 + FMNH2 <=> Sulfite + RCHO + H2O + FMN in the cytosol. alkanesulfonate, reduced-FMN:oxygen oxidoreductase (EC 1.14.14.5), encoded by pam:PANA_1376.

Biotin metabolism
- BIOT + ATP => Biotinyl-5-AMP + PPi in the cytosol. Biotin:CoA ligase (AMP-forming) (EC 6.2.1.11, 6.3.4.10, 6.3.4.11), encoded by dga:DEGR_01000 or gvh:HMPREF9231_1192.
- Apo-[carboxylase] + Biotinyl-5-AMP <=> Holo-[carboxylase] + AMP + 2 H+ in the cytosol. Biotinyl-5'-AMP:apo-[carboxylase] ligase (AMP-forming) (EC 6.3.4.10, 6.3.4.11, 6.3.4.15), encoded by dga:DEGR_01000 or gvh:HMPREF9231_1192.

Methane metabolism
- Glyceraldehyde3-phosphate + Glycerone-phosphate <=> D-fructose-1,6-bisphosphate in the cytosol. Fructose-Bisphosphate Aldolase, Putative (EC 4.1.2.13), encoded by gvg:HMPREF0421_20056.
- Reducedferredoxin + CO2 + 3 H+ <=> CO + Oxidizedferredoxin + H2O in the cytosol. carbon-monoxide,water:ferredoxin oxidoreductase (EC 1.2.7.4), encoded by cthm:CFE_0172.

Glutathione metabolism
- R-S-Cysteinylglycine + H2O <=> R-S-Alanine + Glycine in the cytosol. Cytosol Aminopeptidase (EC 3.4.11.1, 3.4.11.2, 3.4.11.23), encoded by gvg:HMPREF0421_21190.
- Cys-Gly + H2O <=> L-Cysteine + Glycine in the cytosol. L-cysteinylglycine dipeptidase (EC 3.4.11.1, 3.4.11.2, 3.4.11.23), encoded by gvg:HMPREF0421_21190.

molybdenum cofactor biosynthesis
- Molybdate + 5'-O-{[({[(5aR,8R,9aR)-2-amino-4-oxo-6-sulfanyl-7-sulfido-3,5,5a,8,9a,10-hexahydro-4H-pyrano[3,2-g]pteridin-8-yl]methoxy}phosphinato)oxy]phosphinato}adenosine + H+ <=> Mo-molybdopterin + H2O + AMP in the cytosol. Adenylyl-Molybdopterin:Molybdate Molybdate Transferase (Amp-Forming) (EC 2.10.1.1), encoded by lxl:KDY119_02433 or aai:AARI_04680 or iva:Isova_2221.

Butirosin and neomycin biosynthesis
- NADPH + FMN + H+ <=> NADP + FMNH2 in the cytosol. FMN reductase (EC 1.5.1.-, 1.5.1.29, 1.5.1.38), encoded by gvg:HMPREF0421_20229.

Aminoacyl-tRNA biosynthesis
- Glu-tRNA(Gln) + H2O + ATP + L-Glutamine <=> Gln-tRNA(Gln) + ADP + Phosphate + L-Glutamate + H+ in the cytosol. Glu-Trna(Gln):L-Glutamine Amido-Ligase(Adp-Forming) (EC 6.3.5.7), encoded by gvg:HMPREF0421_20065 or gva:HMPREF0424_0106 or gvg:HMPREF0421_20064.
- Asn-tRNA(Asn) + ADP + Phosphate + L-Glutamate + 2 H+ <=> Asp-tRNA(Asn) + H2O + ATP + L-Glutamine in the cytosol. Asp-tRNA(Asn):L-glutamine amido-ligase (ADP-forming) (EC 6.3.5.6), encoded by gvg:HMPREF0421_20065 or gva:HMPREF0424_0106 or gvg:HMPREF0421_20064.

Chloroalkane and chloroalkene degradation
- cis-3-Chloro-2-propene-1-ol + NAD <=> cis-3-Chloroallyl aldehyde + NADH + H+ in the cytosol. cis-3-Chloro-2-propene-1-ol:NAD+ oxidoreductase (EC 1.1.1.1), encoded by gvh:HMPREF9231_0240 or gvg:HMPREF0421_20841.
- Ethyne + H2O + ATP + H+ + Reducedferredoxin <=> Ethylene + ADP + Phosphate + Oxidizedferredoxin in the cytosol. Reduced Ferredoxin:Acetylene Oxidoreductase (Atp-Hydrolysing) (EC 1.18.6.1), encoded by cyp:PCC8801_1785 or mmob:F6R98_04795.

Naphthalene degradation
- (2-Naphthyl)methanol + NAD <=> 2-Naphthaldehyde + NADH + H+ in the cytosol. Alcohol:Nad+ Oxidoreductase (EC 1.1.1.1), encoded by gvh:HMPREF9231_0240 or gvg:HMPREF0421_20841.
- 1-Naphthalenemethanol + NAD <=> 1-Naphthaldehyde + NADH + H+ in the cytosol. 1-Hydroxymethylnaphthalene:Nad+ Oxidoreductase (EC 1.1.1.1), encoded by gvh:HMPREF9231_0240 or gvg:HMPREF0421_20841.

Fatty Acid Degradation
- 1-Alcohol + NAD <=> NADH + H+ + RCHO in the cytosol. primary_alcohol:NAD+ oxidoreductase (EC 1.1.1.1, 1.1.1.71), encoded by gvh:HMPREF9231_0240 or gvg:HMPREF0421_20841.
- 2 Acetyl-CoA <=> CoA + Acetoacetyl-CoA in the cytosol. Acetyl-Coa C-Acyltransferase, Putative / 3-Ketoacyl-Coa Thiolase, Putative (EC 2.3.1.9), encoded by gvh:HMPREF9231_0432.

Butanoate metabolism
- Butanal + NAD + CoA <=> Butyryl-CoA + NADH + H+ in the cytosol. butanal dehydrogenase (EC 1.2.1.10, 1.2.1.57, 1.2.1.87), encoded by gvh:HMPREF9231_0240.
- 4-Oxobutanoate + NADH + H+ <=> 4-Hydroxybutanoate + NAD in the cytosol. 4-Hydroxybutanoate:NAD+ oxidoreductase (EC 1.1.1.61, 1.2.1.16), encoded by gvh:HMPREF9231_0570.

N-Glycan biosynthesis
- GDP-mannose + Dolichyl phosphate + H+ <=> Dolichyl phosphate D-mannose + GDP in the cytosol. GDPmannose:dolichyl-phosphate O-beta-D-mannosyltransferase (EC 2.4.1.83), encoded by clg:Calag_0379.

superpathway of seleno-compound metabolism
- O-Acetyl-L-serine + Selenide <=> Selenocysteine + Acetate in the cytosol. O3-Acetyl-L-serine acetate-lyase (adding hydrogen sulfide) (EC 2.5.1.47), encoded by pfla:Pflav_073950 or gvg:HMPREF0421_21031.

Styrene degradation
- Acrylamide + H2O => Acrylate + NH3 in the cytosol. Acrylamidase (EC 3.5.1.4), encoded by lagg:B0E33_10030.

Tryptophan metabolism
- Indole-3-acetamide + H2O => Indoleacetate + NH3 in the cytosol. Indole Acetamide Hydrolase (EC 3.5.1.4), encoded by lagg:B0E33_10030.
- Serotonin + Acetyl-CoA => N-Acetylserotonin + CoA + H+ in the cytosol. Acetyl-CoA:aralkylamine N-acetyltransferase (EC 2.3.1.87), encoded by sff:FOB90_08355.

cyanate degradation
- H+ + H2CO3 <=> H2O + CO2 in the cytosol. Carbonic acid hydro-lyase (EC 4.2.1.1), encoded by gvh:HMPREF9231_0030.

Fatty acid elongation
- Acetyl-CoA + Butyryl-CoA <=> 3-Oxohexanoyl-CoA + CoA in the cytosol. Acetyl-Coa C-Acyltransferase, Putative / 3-Ketoacyl-Coa Thiolase, Putative (EC 2.3.1.16, 2.3.1.9), encoded by gvh:HMPREF9231_0432.

Pentose and glucuronate interconversions
- 2-Dehydro-3-deoxy-D-xylonate <=> Glycolaldehyde + Pyruvate in the cytosol. 2-Dehydro-3-Deoxy-D-Pentonate Glycolaldehyde-Lyase (Pyruvate-Forming) (EC 4.1.2.28), encoded by gvh:HMPREF9231_0874 or est:DN752_12410.
- UTP + Glucose-1-phosphate <=> PPi + UDP-glucose in the cytosol. GALU (EC 2.7.7.9), encoded by gvh:HMPREF9231_0746.

Glycosphingolipid biosynthesis - ganglio series
- GM2 + H2O <=> N-Acetyl-beta-D-galactosamine + GM3 in the cytosol. N-Acetyl-D-galactosaminyl-(N-acetylneuraminyl)-D-galactosyl-D- glucosylceramide N-acetylhexosaminohydrolase (EC 3.2.1.52), encoded by gdj:Gdia_1396.

Biosynthesis of ansamycins
- Aminofructose 6-phosphate + ribose-5-phosphate <=> Iminoerythrose 4-phosphate + Sedoheptulose7-phosphate in the cytosol. 1-deoxy-1-imino-D-erythrose 4-phosphate synthase (EC 2.2.1.1), encoded by apv:Apar_0129 or gva:HMPREF0424_0902.

Retinol metabolism
- Retinol + NAD <=> Retinal + NADH + H+ in the cytosol. Retinol Dehydrogenase (EC 1.1.1.1, 1.1.1.105), encoded by gvg:HMPREF0421_20841.

Histidine metabolism
- imidazole acetol-phosphate + L-Glutamate <=> L-histidinol-phosphate + 2-Oxoglutarate in the cytosol. 5-Amino-2-oxopentanoate:2-oxoglutarate aminotransferase (EC 2.6.1.9), encoded by gvh:HMPREF9231_0222.

Cyanoamino acid metabolism
- H2O + (R)-Prunasin <=> Mandelonitrile + ALPHA-D-GLUCOSE in the cytosol. (R)-Prunasin beta-D-glucohydrolase (EC 3.2.1.118), encoded by now:GBF35_11770.
- (R)-Prunasin + ALPHA-D-GLUCOSE <=> (R)-Amygdalin + H2O in the cytosol. amygdalin beta-glucosidase (EC 3.2.1.117), encoded by now:GBF35_11770.

Phenylpropanoid biosynthesis
- beta-D-Glucosyl-2-coumarinate + H2O <=> 2-Coumarinate + beta-D-Glucose in the cytosol. Beta-D-Glucosyl-2-Coumarinate Glucohydrolase (EC 3.2.1.21), encoded by now:GBF35_11770.

enterobacterial common antigen biosynthesis
- UDP-N-acetylglucosamine + Undecaprenylphosphate <=> Undecaprenyl diphospho N-acetyl-glucosamine + UMP in the cytosol. Udp-N-Acetyl-D-Glucosamine:Undecaprenyl-Phosphate N-Acetyl-D-Glucosamine Phosphotransferase (EC 2.7.8.33), encoded by gvg:HMPREF0421_20944.

base-degraded thiamine salvage
- NH3 + Toxopyrimidine => (4-amino-2-methylpyrimidin-5-yl)methanaminium + H2O + H+ in the cytosol. 4-amino-5-aminomethyl-2-methylpyrimidine aminohydrolase (EC 3.5.99.2), encoded by gvh:HMPREF9231_0569.

assimilatory sulfate reduction II
- 6 Oxidized-ferredoxins + 3 H2O + H2S <=> 6 Reduced-ferredoxins + 6 H+ + Sulfite in the cytosol. SULFITE-REDUCTASE-FERREDOXIN-RXN (EC 1.8.7.1), no gene assigned.

pyoverdine I biosynthesis
- L-2,4-Diaminobutyrate + 2 N5-formyl-N5-hydroxy-L-ornithine + 11 ATP + L-Glutamate + L-Lysine + L-Arginine + 2 L-Serine + L-Tyrosine + 2 L-Threonine <=> ferribactin + H2O + 11 PPi + 11 AMP + 22 H+ in the cytosol. rxn42091_c, no gene assigned.
- 2 N5-formyl-N5-hydroxy-L-ornithine + L-Glutamate + L-Lysine + L-Arginine + 2 L-Serine + L-Tyrosine + 2 L-Threonine + L-2,4-Diaminobutyrate <=> ferribactin + 12 H2O in the cytosol. RXN-11126, no gene assigned.

superpathway of phospholipid biosynthesis I (bacteria)
- strcoa + Glycerol-3-phosphate <=> 1-octadecanoyl-sn-glycerol 3-phosphate + CoA in the cytosol. Acyl-Coa:Sn-Glycerol-3-Phosphate 1-O-Acyltransferase (EC 2.3.1.15), no gene assigned.

hypotaurine degradation
- Hypotaurine + Pyruvate <=> 2-sulfinoacetaldehyde + L-Alanine in the cytosol. rxn42436_c (EC 2.6.1.77), no gene assigned.
- H2O + 2-sulfinoacetaldehyde <=> Acetaldehyde + Sulfite in the cytosol. rxn44232_c, no gene assigned.

poly(ribitol phosphate) wall teichoic acid biosynthesis I (B. subtilis)
- UDP-N-acetyl-D-mannosamine + Undecaprenyl diphospho N-acetyl-glucosamine <=> N-Acetyl-beta-D-mannosaminyl-1,4-N-acetyl-D- glucosaminyldiphosphoundecaprenol + UDP in the cytosol. Udp-N-Acetyl-D-Mannosamine:N-Acetyl-Beta-D-Glucosaminyldiphosphoundecaprenol Beta-1,4-N-Acetylmannosaminyltransferase (EC 2.4.1.187), no gene assigned.

cellulose degradation I (cellulosome)
- Cellotetraose + 3 H2O <=> 4 D-Glucose in the cytosol. rxn46555_c, no gene assigned.

indole-3-acetate degradation
- NADH-P-OR-NOP + O2 + 3 H+ + Anthranilate <=> Catechol + NAD(P)+ + CO2 + NH3 in the cytosol. Anthranilate Hydroxylase (EC 1.14.12.1), no gene assigned.

L-methionine biosynthesis IV (archaea)
- 3 H+ + H2S + L-Aspartate4-semialdehyde + 2 Reduced-ferredoxins <=> H2O + Homocysteine + 2 Oxidized-ferredoxins in the cytosol. rxn41427_c (EC 2.8.1.m), no gene assigned.

archaetidylserine and archaetidylethanolamine biosynthesis
- (2S)-2,3-bis{[(3R,7R,11R)-3,7,11,15-tetramethylhexadecyl]oxy}propyl phosphate + 16 Oxidized-ferredoxins <=> 2,3-Bis-O-(geranylgeranyl)glycerol 1-phosphate + 16 H+ + 16 Reduced-ferredoxins in the cytosol. rxn45744_c, no gene assigned.
- 8 NAD(P)+ + (2S)-2,3-bis{[(3R,7R,11R)-3,7,11,15-tetramethylhexadecyl]oxy}propyl phosphate <=> 8 H+ + 2,3-Bis-O-(geranylgeranyl)glycerol 1-phosphate + 8 NADH-P-OR-NOP in the cytosol. rxn46348_c (EC 1.3.1.101), no gene assigned.

superpathway of ergosterol biosynthesis I
- 2 Farnesyldiphosphate + NADH-P-OR-NOP <=> 2 PPi + H+ + Supraene + NAD(P)+ in the cytosol. squalene synthase (EC 2.5.1.21), no gene assigned.

fructoselysine and psicoselysine degradation
- ATP + fructoselysine <=> Fructoselysine 6-phosphate + ADP + H+ in the cytosol. rxn11510 (EC 2.7.1.-, 2.7.1.218), no gene assigned.

Carotenoid biosynthesis
- 4,4'-Diaponeurosporene + 3 FADH2 => Dehydrosqualene + 3 FAD in the cytosol. 4,4'-Diapophytoene:Fad Oxidoreductase (EC 1.3.8.o), no gene assigned.
- Dehydrosqualene => 4,4'-Diaponeurosporene + 6 H+ in the cytosol. 4,4'-Diapophytoene:Fad Oxidoreductase (EC 1.3.8.2), no gene assigned.

iron reduction and absorption
- 2 Fe2+ [extracellular] <=> 2 Fe2+ [cytosol]. RXN-9458.ce, no gene assigned.

1,3-propanediol biosynthesis (engineered)
- D-Glucose [extracellular] + H+ [extracellular] <=> D-Glucose [cytosol] + H+ [cytosol]. D-glucose transport in via proton symport, no gene assigned.

hydrogen production I
- NAD + 2 H2 + 2 Oxidized-ferredoxins <=> NADH + 3 H+ + 2 Reduced-ferredoxins in the cytosol. bifurcating [FeFe] hydrogenase (EC 1.12.1.4), no gene assigned.